Amino acids and related molecules in an organism or community that the file does not name
Subsystem of ZS_bin_9_pep (JianfengLiu1/Biohydrogen_GEMs_iMeta), a genome-scale metabolic model of an organism or community that the file does not name. It holds 4 reactions and 2 genes.
The model file names no subsystems; reactions are grouped by the subsystem or pathway that their identifiers have in BiGG, VMH, KEGG or MetaCyc, so a group may be only a fragment of its pathway.

- 4-Imidazolone-5-propanoate + H2O -> N-Formimidoyl-L-glutamate in the cytosol. Imidazolonepropionase (EC 3.5.2.7), encoded by ZS_bin_9_GM000397. Rhea 23660, 23661; KEGG R02288; MetaNetX MNXR100896.
- L Methionine S oxide + Reduced thioredoxin -> H2O + L-Methionine + Oxidized thioredoxin in the cytosol. L methionine S oxide reductase  trdrd (EC 1.8.4.13, 1.8.4.14), encoded by ZS_bin_9_GM001700. KEGG R02025; MetaNetX MNXR101484.
- 1-(5-Phosphoribosyl)-AMP + H2O + H+ -> 1-(5-Phosphoribosyl)-5-[(5-phosphoribosylamino)methylideneamino]imidazole-4-carboxamide in the cytosol. Phosphoribosyl AMP cyclohydrolase (EC 3.5.4.19), no gene assigned. Rhea http://identifiers.org/rhea/20049,http://identifiers.org/rhea/20050,http://identifiers.org/rhea/20051,http://identifiers.org/rhea/20052.
- D-erythro-1-(Imidazol-4-yl)glycerol 3-phosphate + H+ -> H2O + 3-(Imidazol-4-yl)-2-oxopropyl phosphate in the cytosol. Imidazoleglycerol phosphate dehydratase (EC 4.2.1.19), no gene assigned. Rhea http://identifiers.org/rhea/11040,http://identifiers.org/rhea/11041,http://identifiers.org/rhea/11042,http://identifiers.org/rhea/11043.